AGORA2 Staphylococcus aureus M0404: Arginine and proline metabolism
Organism: Staphylococcus aureus M0404
24 reactions and 25 genes.

- 5-Deoxyadenosine + H2O → 5-deoxyribose + Adenine in the cytosol. 5-deoxyadenosine nuclosidase, no gene assigned.
- N(2)-acetyl-L-ornithine + 2-Oxoglutarate ⇌ 2-acetamido-5-oxopentanoate + L-glutamate in the cytosol. acetylornithine transaminase (EC 2.6.1.11), encoded by 1224929.3.2594_7.peg. MetaNetX MNXR30610.
- N(2)-acetyl-L-ornithine + L-glutamate ⇌ N-acetyl-L-glutamate(2-) + Ornithine in the cytosol. ornithine transacetylase (EC 2.3.1.35), encoded by 1224929.3.1745_17.peg. MetaNetX MNXR32051.
- N-acetyl-L-glutamate(2-) + ATP → N-acetyl-L-gamma-glutamyl phosphate(3-) + ADP in the cytosol. acetylglutamate kinase (EC 2.7.2.8), encoded by 1224929.3.2593_19_1.peg. MetaNetX MNXR382.
- 2-Oxoglutarate + Ornithine → L-Glutamate 5-semialdehyde + L-glutamate in the cytosol. ornithine transaminase (EC 2.6.1.13), encoded by B962_RS17205. MetaNetX MNXR32050.
- S-Adenosyl-L-methionine + H+ → S-Adenosylmethioninamine + CO2 in the cytosol. Adenosylmethionine Decarboxylase (EC 4.1.1.50), no gene assigned. Rhea 15984; KEGG R00178; MetaNetX MNXR95455.
- Allophanate + H2O + 3 H+ → 2 CO2 + 2 Ammonium in the cytosol. allophanate hydrolase (EC 3.5.1.54), encoded by (B962_RS10905 or B962_RS06265) and (B962_RS06270 or B962_RS10900). MetaNetX MNXR81667.
- 4-Guanidinobutanamide + H2O → 4-Guanidinobutanoate + Ammonium in the cytosol. amidase (EC 3.5.1.4), encoded by B962_RS13040. MetaNetX MNXR81677.
- H2O + 2-Phenylacetamide → Ammonium + phenylacetate in the cytosol. amidase (EC 3.5.1.4), encoded by B962_RS13040. MetaNetX MNXR81678.
- Acetamide + H2O → Acetate + Ammonium in the cytosol. amidase (EC 3.5.1.4), encoded by B962_RS13040. MetaNetX MNXR81680.
- Acrylamide + H2O → acrylate + Ammonium in the cytosol. amidase (EC 3.5.1.4), encoded by B962_RS13040. MetaNetX MNXR81681.
- L-arginine + H2O → L-citrulline + Ammonium in the cytosol. Arginine deiminase (EC 3.5.3.6), encoded by B962_RS16000. MetaNetX MNXR81722.
- L-arginine + H+ → agmatinium(2+) + CO2 in the cytosol. arginine decarboxylase (EC 4.1.1.19), encoded by B962_RS05030. MetaNetX MNXR778.
- agmatinium(2+) + H2O → Putrescine + Urea in the cytosol. agmatinase (EC 3.5.3.11), no gene assigned. MetaNetX MNXR558.
- H2O + 2 H+ + Urea → CO2 + 2 Ammonium in the cytosol. urease (EC 3.5.1.5), encoded by (B962_RS14300 and B962_RS14305 and B962_RS14295) or (B962_RS14310 and B962_RS14315 and B962_RS14320 and B962_RS14325). MetaNetX MNXR84402.
- ATP + CO2 + Ammonium ⇌ ADP + Carbamoyl phosphate + 2 H+ in the cytosol. Carbamate kinase (EC 2.7.2.2), encoded by B962_RS08375 or B962_RS15985. MetaNetX MNXR81878.
- 2-Oxoglutarate + erythro-4-hydroxy-L-glutamate(1-) → 4-hydroxy-2-oxoglutarate(2-) + L-glutamate in the cytosol. L-Erythro-4-Hydroxyglutamate:2-Oxoglutarate Aminotransferase (EC 2.6.1.1), encoded by B962_RS12665. MetaNetX MNXR33771.
- 5-Methylthioadenosine + H2O → 5-Methylthio-D-ribose + Adenine in the cytosol. methylthioadenosine nucleosidase (EC 3.2.2.16), encoded by B962_RS10855 and B962_RS10855. MetaNetX MNXR3638.
- L-arginine + H+ + NADPH + O2 → H2O + NADP+ + N-(omega)-Hydroxyarginine in the cytosol. Nitric Oxide Synthase (Intermediate Forming) (EC 1.14.13.39), encoded by B962_RS12560. MetaNetX MNXR102006.
- NADPH + 2 N-(omega)-Hydroxyarginine + 2 O2 → 2 L-citrulline + 2 H2O + H+ + NADP+ + 2 Nitric oxide in the cytosol. N-(omega)-Hydroxyarginine,NADPH:oxygen oxidoreductase (nitric-oxide-forming) (EC 1.14.13.165), encoded by B962_RS12560. MetaNetX MNXR79457.
- NADP+ + L-proline ⇌ 1-Pyrroline-5-carboxylate + 2 H+ + NADPH in the cytosol. L-ProlineNADP+ 5-oxidoreductase (EC 1.5.1.2), encoded by B962_RS10390. MetaNetX MNXR7299.
- NAD+ + L-proline → 1-Pyrroline-5-carboxylate + 2 H+ + NADH in the cytosol. L-ProlineNAD+ 5-Oxidoreductase (EC 1.5.1.2, 1.5.99.8), encoded by B962_RS10390. Rhea 14108; KEGG R01248; MetaNetX MNXR102303.
- FAD + L-proline → 1-Pyrroline-5-carboxylate + FADH2 + H+ in the cytosol. Proline Dehydrogenase (EC 1.5.-.-, 1.5.99.8), encoded by B962_RS11650. KEGG R10507; MetaNetX MNXR103187.
- trans-4-hydroxy-L-proline + FAD ⇌ L-1-Pyrroline-3-hydroxy-5-carboxylate + FADH2 + H+ in the cytosol. Proline dehydrogenase (trans-4-Hydroxy-L-proline) (EC 1.5.99.8), encoded by B962_RS11650. MetaNetX MNXR85051.